Cardiolipin Biosynthesis CL(18:2(9Z,12Z)/18:4(6Z,9Z,12Z,15Z)/22:5(4Z,7Z,10Z,13Z,16Z)/22:5(4Z,7Z,10Z,13Z,16Z)) (SMP0243878)

Organism: Homo sapiens
Category: Metabolite Pathway / Metabolic

Reactions among these elements
1. Dihydroxyacetone phosphate + NADH => Glycerol 3-phosphate + NAD; enzyme: Glycerol-3-phosphate dehydrogenase [NAD(+)], cytoplasmic (GPD1)
2. Linoleoyl-CoA + Glycerol 3-phosphate => Coenzyme A + LysoPA(18:2(9Z,12Z)/0:0); enzyme: Glycerol-3-phosphate acyltransferase (GPAM), glycerol-3-phosphate acyltransferase
3. LysoPA(18:2(9Z,12Z)/0:0) + Stearidonoyl-CoA => Coenzyme A + PA(18:2(9Z,12Z)/18:4(6Z,9Z,12Z,15Z)); enzyme: 1-Acyl-sn-glycerol-3-phosphate acyltransferase epsilon

Proteins
Glycerol-3-phosphate dehydrogenase [NAD(+)], cytoplasmic (GPD1, P21695); 1-Acyl-sn-glycerol-3-phosphate acyltransferase epsilon (AGPAT5, Q9NUQ2); Phosphatidate cytidylyltransferase 2 (CDS2, O95674); CDP-diacylglycerol--glycerol-3-phosphate 3-phosphatidyltransferase, mitochondrial (PGS1, Q32NB8); Phosphatidylglycerophosphatase and protein-tyrosine phosphatase 1 (PTPMT1, Q8WUK0); Cardiolipin synthase (CRLS1, Q9UJA2); Glycerol-3-phosphate acyltransferase

Genes in the diagram
GPAM

Metabolites
CDP-DG(22:5(4Z,7Z,10Z,13Z,16Z)/22:5(4Z,7Z,10Z,13Z,16Z)); Coenzyme A; Cytidine monophosphate; Cytidine triphosphate; Dihydroxyacetone phosphate; Glycerol 3-phosphate; Hydrogen Ion; Linoleoyl-CoA; LysoPA(18:2(9Z,12Z)/0:0); NAD; NADH; PA(18:2(9Z,12Z)/18:4(6Z,9Z,12Z,15Z)); PG(16:0/16:0); Phosphate; Pyrophosphate; Stearidonoyl-CoA; Water

Description
Cardiolipin (CL) is an important component of the inner mitochondrial membrane where it constitutes about 20% of the total lipid composition. It is essential for the optimal function of numerous enzymes that are involved in mitochondrial energy metabolism (Wikipedia). Cardiolipin biosynthesis occurs mainly in the mitochondria, but there also exists an alternative synthesis route for CDP-diacylglycerol that takes place in the endoplasmic reticulum. This second route may supplement this pathway. All membrane-localized enzymes are coloured dark green in the image. First, dihydroxyacetone phosphate (or glycerone phosphate) from glycolysis is used by the cytosolic enzyme glycerol-3-phosphate dehydrogenase [NAD(+)] to synthesize sn-glycerol 3-phosphate. Second, the mitochondrial outer membrane enzyme glycerol-3-phosphate acyltransferase esterifies an acyl-group to the sn-1 position of sn-glycerol 3-phosphate to form 1-acyl-sn-glycerol 3-phosphate (lysophosphatidic acid or LPA). Third, the enzyme 1-acyl-sn-glycerol-3-phosphate acyltransferase converts LPA into phosphatidic acid (PA or 1,2-diacyl-sn-glycerol 3-phosphate) by esterifying an acyl-group to the sn-2 position of the glycerol backbone. PA is then transferred to the inner mitochondrial membrane to continue cardiolipin synthesis. Fourth, magnesium-dependent phosphatidate cytidylyltransferase catalyzes the conversion of PA into CDP-diacylglycerol. Fifth, CDP-diacylglycerol--glycerol-3-phosphate 3-phosphatidyltransferase synthesizes phosphatidylglycerophosphate (PGP). Sixth, phosphatidylglycerophosphatase and protein-tyrosine phosphatase dephosphorylates PGP to form phosphatidylglycerol (PG). Last, cardiolipin synthase catalyzes the synthesis of cardiolipin by transferring a phosphatidyl group from a second CDP-diacylglycerol to PG. It requires a divalent metal cation cofactor.

References
PMID 16678169, PMID 21173190, PMID 22409430, PMID 16460752, PMID 24549054, PMID 7772607, PMID 14702039, PMID 17974005